Organism: Bos taurus
Category: Metabolite Pathway / Metabolic
Propagated by homology from SMP0033230

## Description
A triglyceride (TG, triacylglycerol, TAG, or triacylglyceride) is an ester derived from glycerol and three fatty acids. Triglycerides are the main constituents of body fat in humans and other animals, as well as vegetable fat. They are also present in the blood to enable the bidirectional transference of adipose fat and blood glucose from the liver, and are a major component of human skin oils. (Wikipedia) De novo biosynthesis of triglycerides is also known as the phosphatidic acid pathway, and it is mainly associated with the liver and adipose tissue. All membrane-localized enzymes are coloured dark green in the image. First, dihydroxyacetone phosphate (or glycerone phosphate) from glycolysis is used by the cytosolic enzyme glycerol-3-phosphate dehydrogenase [NAD(+)] to synthesize sn-glycerol 3-phosphate. Second, the mitochondrial outer membrane enzyme glycerol-3-phosphate acyltransferase esterifies an acyl-group to the sn-1 position of sn-glycerol 3-phosphate to form 1-acyl-sn-glycerol 3-phosphate (lysophosphatidic acid or LPA). The next three steps are localized to the endoplasmic reticulum membrane. The enzyme 1-acyl-sn-glycerol-3-phosphate acyltransferase converts LPA into phosphatidic acid (1,2-diacyl-sn-glycerol 3-phosphate) by esterifying an acyl-group to the sn-2 position of the glycerol backbone. Next, magnesium-dependent phosphatidate phosphatase catalyzes the conversion of phosphatidic acid into diacylglycerol. Last, the enzyme diacylglycerol O-acyltransferase synthesizes triacylglycerol from diacylglycerol and a fatty acyl-CoA.

## Reactions among these elements
1. Dihydroxyacetone phosphate + NADH => Glycerol 3-phosphate + NAD; enzyme: Glycerol-3-phosphate dehydrogenase [NAD(+)], cytoplasmic (GPD1)
2. Linoleoyl-CoA + Glycerol 3-phosphate => Coenzyme A + LysoPA(18:2(9Z,12Z)/0:0); enzyme: Glycerol-3-phosphate acyltransferase (GNPAT), glycerol-3-phosphate acyltransferase
3. LysoPA(18:2(9Z,12Z)/0:0) + Palmitoleyl-CoA => Coenzyme A + PA(18:2(9Z,12Z)/16:1(9Z)); enzyme: 1-Acyl-sn-glycerol-3-phosphate acyltransferase
4. PA(18:2(9Z,12Z)/16:1(9Z)) + Water => DG(18:2(9Z,12Z)/16:1(9Z)/0:0) + Phosphate; enzyme: Phosphatidate phosphatase
5. DG(18:2(9Z,12Z)/16:1(9Z)/0:0) + Dihomo-γ-Linolenoyl-CoA => TG(18:2(9Z,12Z)/16:1(9Z)/20:3(8Z,11Z,14Z)) + Coenzyme A; enzyme: Diacylglycerol O-acyltransferase

## Proteins
Glycerol-3-phosphate dehydrogenase [NAD(+)], cytoplasmic (GPD1, Q5EA88)

## Metabolites
Coenzyme A; DG(18:2(9Z,12Z)/16:1(9Z)/0:0); Dihomo-γ-Linolenoyl-CoA; Dihydroxyacetone phosphate; Glycerol 3-phosphate; Hydrogen Ion; Linoleoyl-CoA; LysoPA(18:2(9Z,12Z)/0:0); NAD; NADH; PA(18:2(9Z,12Z)/16:1(9Z)); Palmitoleyl-CoA; Phosphate; TG(18:2(9Z,12Z)/16:1(9Z)/20:3(8Z,11Z,14Z)); Water

## References
PMID 16305752, PMID 16276094, PMID 11860120, PMID 19393038, PMID 11827942, PMID 12077321

Pathway: De Novo Triacylglycerol Biosynthesis TG(18:2(9Z,12Z)/16:1(9Z)/20:3(8Z,11Z,14Z)) (SMP0159528)